AGORA2 Enterococcus faecalis ATCC 35038: genome-scale metabolic model of Enterococcus faecalis ATCC 35038 (version 2.01)
AGORA2 reconstructs the metabolism of human-associated microbes: drafts from KBase/ModelSEED refined with the DEMETER pipeline (Heinken et al. 2023, PMID 36658342).

The model has 1563 reactions, 1482 metabolites and 1118 genes. Metabolites by compartment: cytosol 1308, extracellular space 174.

Subsystems (reactions, genes):
- Exchange/demand reaction: 188, 129
- Transport, extracellular: 175, 190
- Glycerophospholipid metabolism: 173, 61
- Fatty acid synthesis: 117, 7
- Nucleotide interconversion: 75, 55
- Cell wall biosynthesis: 60, 49
- Glycolysis/gluconeogenesis: 35, 66
- Xenobiotics metabolism: 33, 29
- Folate metabolism: 27, 30
- Ubiquinone and other terpenoid-quinone biosynthesis: 25, 11
- Pentose phosphate pathway: 25, 34
- Arginine and proline metabolism: 24, 40
- Pyruvate metabolism: 23, 46
- Purine catabolism: 23, 30
- Pyrimidine synthesis: 22, 18
- Pyrimidine catabolism: 20, 23
- Starch and sucrose metabolism: 20, 22
- Valine, leucine, and isoleucine metabolism: 19, 12
- Methionine and cysteine metabolism: 19, 31
- Peptide metabolism: 19, 3
- Fructose and mannose metabolism: 18, 25
- Flavonoid, isoflavonoid, and polyphenol metabolism: 17, 16
- Reactions with no subsystem: 17, 21
- Pentose and glucuronate interconversions: 15, 18
- Aminosugar metabolism: 14, 23
- NAD metabolism: 14, 16
- Glycine, serine, alanine, and threonine metabolism: 13, 17
- Phenylalanine metabolism: 13, 18
- Vitamin B12 metabolism: 12, 2
- Lysine metabolism: 11, 15
- Inositol phosphate metabolism: 11, 13
- Purine synthesis: 11, 13
- Miscellaneous: 11, 21
- Thiamine metabolism: 11, 20
- CoA synthesis: 10, 15
- Terpenoid backbone biosynthesis: 10, 10
- Galactose metabolism: 10, 21
- Propanoate metabolism: 9, 15
- Glutamate metabolism: 9, 12
- Vitamin B2 metabolism: 8, 15
- Sphingolipid metabolism: 7, 14
- Alanine and aspartate metabolism: 7, 8
- Heme synthesis: 7, 2
- Squalene and cholesterol synthesis: 7, 14
- Tyrosine metabolism: 6, 13
- Vitamin B6 metabolism: 6, 8
- Plant polysaccharide degradation: 6, 5
- Sulfur metabolism: 6, 14
- Drug metabolism: 6, 7
- Glutathione metabolism: 6, 8
- N-glycan degradation: 6, 11
- Urea cycle: 6, 8
- Glyoxylate and dicarboxylate metabolism: 5, 6
- Tryptophan metabolism: 5, 3
- Beta-alanine metabolism: 5, 9
- Fatty acid oxidation: 5, 10
- Citric acid cycle: 5, 8
- Nucleotide sugar metabolism: 5, 10
- O-glycan degradation: 5, 7
- Selenoamino acid metabolism: 5, 7
- Butanoate metabolism: 4, 5
- Nucleotide salvage pathway: 4, 8
- Ascorbate and aldarate metabolism: 4, 4
- Cholesterol metabolism: 4, 5
- Histidine metabolism: 4, 5
- Vitamin A metabolism: 4, 8
- Others: 4, 7
- Benzoate degradation: 3, 2
- Zeatin biosynthesis: 3, 3
- Biotin metabolism: 3, 7
- Cyanoamino acid metabolism: 2, 3
- Tropane, piperidine and pyridine alkaloid biosynthesis: 2, 1
- Atrazine degradation: 2, 4
- C5-branched dibasic acid metabolism: 2, 3
- Vitamin C metabolism: 2, 1
- Bile acid metabolism: 2, 6
- Geraniol degradation: 2, 4
- tRNA Charging: 2, 1
- Lipopolysaccharide biosynthesis: 2, 3
- Histone phosphorylation: 2, 4
- Limonene and pinene degradation: 2, 2
- Unassigned: 2, 8
- ROS detoxification: 2, 5
- Taurine and hypotaurine metabolism: 2, 2
- Carbon fixation pathways in prokaryotes: 1, 1
- Aminobenzoate degradation: 1, 3
- Caffeine metabolism: 1, 1
- Toluene degradation: 1, 1
- Nicotine degradation: 1, 1
- Heparan sulfate degradation: 1, 1
- Tetrahydrobiopterin metabolism: 1, 1
- Xylene degradation: 1, 1
- Glycosphingolipid metabolism: 1, 3
- Biosynthesis of siderophore group nonribosomal peptides: 1, 2
- Primary amine metabolism: 1, 2
- Chloroalkane and chloroalkene degradation: 1, 1
- Oxidative phosphorylation: 1, 2
- Lipoate metabolism: 1, 2
- CoA catabolism: 1, 1
- Bile acid synthesis: 1, 5